Ascorbate metabolism in Phaeodactylum tricornutum CCAP 1055/1
Subsystem of modelPtHT (jdtibochab/sensitivityAnalysis), a genome-scale metabolic model of Phaeodactylum tricornutum CCAP 1055/1. It holds 11 reactions and 13 genes.

- GDP-D-mannose ⇌ GDP-L-galactose in the cytosol. GDP-mannose 3,5 epimerase, encoded by PHATRDRAFT_45434.
- Phosphate + GDP-L-galactose ⇌ H+ + GDP + Alpha-D-Galactose 1-phosphate in the cytosol. GDP-L-galactose phosphorylase, encoded by Phatr_1413_bd.
- H2O + Alpha-D-Galactose 1-phosphate → Phosphate + L-Galactose in the cytosol. Galactose-1-phosphate phosphatase, encoded by PHATRDRAFT_18323.
- Nicotinamide adenine dinucleotide + L-Galactose → H+ + Nicotinamide adenine dinucleotide - reduced + L-Galactono-1,4-lactone in the cytosol. Galactose dehydrogenase, encoded by Phatr3_EG00928.
- 2 Ferricytochrome c C42H52FeN8O6S2 + L-Galactono-1,4-lactone → 3 H+ + 2 Ferrocytochrome c C42H53FeN8O6S2 + L-Ascorbate in the mitochondrion. L-galactono-1,4-lactone dehydrogenase, encoded by PHATRDRAFT_23292.
- H+ + Hydrogen peroxide + L-Ascorbate → 2 H2O + Dehydroascorbate in the mitochondrion. Ascorbate peroxidase, encoded by PHATRDRAFT_47395.
- 2 Reduced glutathione + Dehydroascorbate → H+ + L-Ascorbate + Oxidized glutathione in the mitochondrion. Dehydroascorbate oxidoreductase, encoded by PHATRDRAFT_39711.
- H+ + Hydrogen peroxide + L-Ascorbate → 2 H2O + Dehydroascorbate in the cytosol. Ascorbate peroxidase, encoded by APX1.
- 2 Reduced glutathione + Dehydroascorbate → H+ + L-Ascorbate + Oxidized glutathione in the cytosol. Dehydroascorbate oxidoreductase, encoded by PHATRDRAFT_46880 or PHATRDRAFT_34976 or PHATRDRAFT_37658 or PHATRDRAFT_36641.
- H+ + Hydrogen peroxide + L-Ascorbate → 2 H2O + Dehydroascorbate in the chloroplast. Ascorbate peroxidase, encoded by PHATRDRAFT_47395.
- 2 Reduced glutathione + Dehydroascorbate → H+ + L-Ascorbate + Oxidized glutathione in the chloroplast. Dehydroascorbate oxidoreductase, encoded by PHATRDRAFT_35579.